Cardiolipin Biosynthesis CL(18:1(11Z)/18:2(9Z,12Z)/18:1(9Z)/18:1(9Z)) (SMP0078879, PW079895)

Organism: Bos taurus
Category: Metabolic

Summary
Cardiolipin (CL) is an important component of the inner mitochondrial membrane where it constitutes about 20% of the total lipid composition. It is essential for the optimal function of numerous enzymes that are involved in mitochondrial energy metabolism. (Wikipedia) Cardiolipin biosynthesis occurs mainly in the mitochondria, but there also exists an alternative synthesis route for CDP-diacylglycerol that takes place in the endoplasmic reticulum. This second route may supplement this pathway. All membrane-localized enzymes are coloured dark green in the image. First, dihydroxyacetone phosphate (or glycerone phosphate) from glycolysis is used by the cytosolic enzyme glycerol-3-phosphate dehydrogenase [NAD(+)] to synthesize sn-glycerol 3-phosphate. Second, the mitochondrial outer membrane enzyme glycerol-3-phosphate acyltransferase esterifies an acyl-group to the sn-1 position of sn-glycerol 3-phosphate to form 1-acyl-sn-glycerol 3-phosphate (lysophosphatidic acid or LPA). Third, the enzyme 1-acyl-sn-glycerol-3-phosphate acyltransferase converts LPA into phosphatidic acid (PA or 1,2-diacyl-sn-glycerol 3-phosphate) by esterifying an acyl-group to the sn-2 position of the glycerol backbone. PA is then transferred to the inner mitochondrial membrane to continue cardiolipin synthesis. Fourth, magnesium-dependent phosphatidate cytidylyltransferase catalyzes the conversion of PA into CDP-diacylglycerol. Fifth, CDP-diacylglycerol--glycerol-3-phosphate 3-phosphatidyltransferase synthesizes phosphatidylglycerophosphate (PGP). Sixth, phosphatidylglycerophosphatase and protein-tyrosine phosphatase dephosphorylates PGP to form phosphatidylglycerol (PG). Last, cardiolipin synthase catalyzes the synthesis of cardiolipin by transferring a phosphatidyl group from a second CDP-diacylglycerol to PG. It requires a divalent metal cation cofactor.

Reactions
1. NADH + Dihydroxyacetone phosphate + Hydrogen Ion => NAD + Glycerol 3-phosphate; catalysed by Glycerol-3-phosphate dehydrogenase [NAD(+)], cytoplasmic (GPD1)
2. Glycerol 3-phosphate + cis-Vaccenoyl-CoA => Coenzyme A + LPA(18:1(11Z)/0:0); catalysed by Dihydroxyacetone phosphate acyltransferase (GNPAT)
3. Linoleoyl-CoA + LPA(18:1(11Z)/0:0) => Coenzyme A + PA(18:1(11Z)/18:2(9Z,12Z)); catalysed by 1-acyl-sn-glycerol-3-phosphate acyltransferase delta (AGPAT4)
4. Transport: PA(18:1(11Z)/18:2(9Z,12Z)) [Mitochondrial Outer Membrane] => PA(18:1(11Z)/18:2(9Z,12Z)) [Mitochondrial Inner Membrane]
5. PA(18:1(11Z)/18:2(9Z,12Z)) + Cytidine triphosphate => CDP-DG(18:1(11Z)/18:2(9Z,12Z)) + Pyrophosphate; catalysed by Phosphatidate cytidylyltransferase 2 (CDS2); EC 2.7.7.41
6. CDP-DG(18:1(11Z)/18:2(9Z,12Z)) + Glycerol 3-phosphate => Cytidine monophosphate + PGP(18:1(11Z)/18:2(9Z,12Z)); catalysed by CDP-diacylglycerol--glycerol-3-phosphate 3-phosphatidyltransferase, mitochondrial (PGS1); EC 2.7.8.5
7. PGP(18:1(11Z)/18:2(9Z,12Z)) + Water => PG(18:1(11Z)/18:2(9Z,12Z)) + Phosphate; catalysed by Protein tyrosine phosphatase, mitochondrial 1 (PTPMT1)
8. CDP-DG(18:1(9Z)/18:1(9Z)) + PG(18:1(11Z)/18:2(9Z,12Z)) => Cytidine monophosphate + CL(18:1(11Z)/18:2(9Z,12Z)/18:1(9Z)/18:1(9Z)); catalysed by CRLS1 protein (CRLS1)

Linked pathways
Glycolysis via Dihydroxyacetone phosphate

Proteins
Glycerol-3-phosphate dehydrogenase [NAD(+)], cytoplasmic (GPD1, Q5EA88); Phosphatidate cytidylyltransferase 2 (CDS2, A0JNC1); Dihydroxyacetone phosphate acyltransferase (GNPAT, A4IF87); CDP-diacylglycerol--glycerol-3-phosphate 3-phosphatidyltransferase, mitochondrial (PGS1, Q2KJ28); CRLS1 protein (CRLS1, A5PJS7); Protein tyrosine phosphatase, mitochondrial 1 (PTPMT1, Q2NKZ7); 1-acyl-sn-glycerol-3-phosphate acyltransferase delta (AGPAT4, Q5E9R2)

Metabolites
CDP-DG(18:1(11Z)/18:2(9Z,12Z)); CDP-DG(18:1(9Z)/18:1(9Z)); CL(18:1(11Z)/18:2(9Z,12Z)/18:1(9Z)/18:1(9Z)); Coenzyme A; Cytidine monophosphate; Cytidine triphosphate; Dihydroxyacetone phosphate; Glycerol 3-phosphate; Hydrogen Ion; LPA(18:1(11Z)/0:0); Linoleoyl-CoA; NAD; NADH; PA(18:1(11Z)/18:2(9Z,12Z)); PG(18:1(11Z)/18:2(9Z,12Z)); PGP(18:1(11Z)/18:2(9Z,12Z)); Phosphate; Pyrophosphate; Water; cis-Vaccenoyl-CoA